One subsystem of 1305849.3 (emmamglass/PATHGENN), a genome-scale metabolic model of Enterococcus faecium Aus0085: 41 reactions and 15 genes.
The model file names no subsystems; reactions are grouped by the subsystem or pathway that their identifiers have in BiGG, VMH, KEGG or MetaCyc, so a group may be only a fragment of its pathway.
The model names genes by KEGG entries, such as efc:EFAU004_01025. These are probably homologs, not this organism's own genes.

1. Fatty-Acid Synthase, EC 2.3.1.85, 2.3.1.86, 4.2.1.58
   (R)-3-Hydroxyoctanoyl-[acyl-carrier protein] <-> (2E)-Octenoyl-[acp] + H2O  (cytosol)
   Genes: efc:EFAU004_01025 or efc:EFAU004_01318

2. Enoyl-[Acyl-Carrier-Protein] Reductase (Nadph) (N-C8:0), EC 1.3.1.10, 1.3.1.39, 2.3.1.85
   NADPH + H+ + (2E)-Octenoyl-[acp] <-> NADP + Octanoyl-ACP  (cytosol)
   Genes: efc:EFAU004_01026

3. Fatty-Acyl-Acp Hydrolase (N-C8:0), EC 3.1.2.-, 3.1.2.14
   Octanoyl-ACP + H2O <-> octanoate + H+ + ACP  (cytosol)
   Genes: efc:EFAU004_02212

4. FabD, EC 2.3.1.39, 2.3.1.85, 2.3.1.86
   H+ + Malonyl-CoA + ACP <-> CoA + Malonyl-acyl-carrierprotein-  (cytosol)
   Genes: efau:EFAU085_01015 or efc:EFAU004_00345

5. 3-oxo-hexanoyl-[acyl-carrier protein] synthase, EC 2.3.1.179, 2.3.1.180, 2.3.1.41
   Butyryl-ACP + Malonyl-acyl-carrierprotein- <-> CO2 + 3-Oxohexanoyl-[acp] + ACP  (cytosol)
   Genes: efc:EFAU004_01320

6. 3-Hydroxyhexanoyl-[Acyl-Carrier Protein] Reductase, EC 1.1.1.100, 2.3.1.85, 2.3.1.86
   NADP + D-3-Hydroxyhexanoyl-[acp] <-> 3-Oxohexanoyl-[acp] + NADPH  (cytosol)
   Genes: mpli:E1742_00135 or efc:EFAU004_01321 or ppla:BBI15_04045 or efc:EFAU004_00167

7. Fatty-Acyl-Acp Hydrolase (N-C10:0), EC 3.1.2.-, 3.1.2.14
   Decanoyl-ACP + H2O <-> Decanoate + H+ + ACP  (cytosol)
   Genes: efc:EFAU004_02212

8. 3.1.2.21-RXN, EC 3.1.2.14
   Dodecanoyl-ACP + H2O <-> ddca + H+ + ACP  (cytosol)
   Genes: efc:EFAU004_02212

9. 3-oxoacyl-[acyl-carrier-protein] synthase, EC 2.3.1.179, 2.3.1.180, 2.3.1.41
   Myristoyl-ACP + Malonyl-acyl-carrierprotein- <-> CO2 + 3-oxohexadecanoyl-acp + ACP  (cytosol)
   Genes: efc:EFAU004_01320

10. (3R)-3-Hydroxypalmitoyl-[acyl-carrier-protein]:NADP+ oxidoreductase, EC 1.1.1.100, 2.3.1.85, 2.3.1.86
   NADP + 2 H+ + R-3-hydroxypalmitoyl-acyl-carrierprotein- <-> 3-oxohexadecanoyl-acp + NADPH  (cytosol)
   Genes: mpli:E1742_00135 or efc:EFAU004_01321 or ppla:BBI15_04045 or efc:EFAU004_00167

11. 3-oxo-decanoyl-[acyl-carrier protein] synthase, EC 2.3.1.179, 2.3.1.180, 2.3.1.41
   Octanoyl-ACP + Malonyl-acyl-carrierprotein- <-> CO2 + 3-oxodecanoyl-acp + ACP  (cytosol)
   Genes: efc:EFAU004_01320

12. (3R)-3-Hydroxydecanoyl-[acyl-carrier-protein]:NADP+ oxidoreductase, EC 1.1.1.100, 2.3.1.85, 2.3.1.86
   NADP + (R)-3-Hydroxydecanoyl-[acyl-carrier protein] <-> 3-oxodecanoyl-acp + NADPH + H+  (cytosol)
   Genes: mpli:E1742_00135 or efc:EFAU004_01321 or ppla:BBI15_04045 or efc:EFAU004_00167

13. Beta-Ketoacyl-Acp Synthetase, EC 2.3.1.179, 2.3.1.180, 2.3.1.41
   Dodecanoyl-ACP + Malonyl-acyl-carrierprotein- <-> CO2 + 3-oxotetradecanoyl-acp + ACP  (cytosol)
   Genes: efc:EFAU004_01320

14. 3-Oxo-Meristoyl-[Acyl-Carrier Protein] Reductase, EC 1.1.1.100, 2.3.1.85, 2.3.1.86
   NADP + HMA <-> 3-oxotetradecanoyl-acp + NADPH  (cytosol)
   Genes: mpli:E1742_00135 or efc:EFAU004_01321 or ppla:BBI15_04045 or efc:EFAU004_00167

15. 3-oxo-octanoyl-[acyl-carrier protein] synthase, EC 2.3.1.179, 2.3.1.180, 2.3.1.41
   Hexanoyl-ACP + H+ + Malonyl-acyl-carrierprotein- <-> CO2 + 3-oxooctanoyl-acp + ACP  (cytosol)
   Genes: efc:EFAU004_01320

16. (3R)-3-Hydroxyoctanoyl-[acyl-carrier-protein]:NADP+ oxidoreductase, EC 1.1.1.100, 2.3.1.85, 2.3.1.86
   NADP + (R)-3-Hydroxyoctanoyl-[acyl-carrier protein] <-> 3-oxooctanoyl-acp + NADPH + H+  (cytosol)
   Genes: mpli:E1742_00135 or efc:EFAU004_01321 or ppla:BBI15_04045 or efc:EFAU004_00167

17. Acetoacetyl-[Acyl-Carrier Protein] Synthase, EC 2.3.1.179, 2.3.1.180, 2.3.1.41
   Malonyl-acyl-carrierprotein- + Acetyl-ACP <-> CO2 + Acetoacetyl-ACP + ACP  (cytosol)
   Genes: efc:EFAU004_01320

18. (3R)-3-Hydroxybutanoyl-[acyl-carrier protein]:NADP+ oxidoreductase, EC 1.1.1.100, 2.3.1.85, 2.3.1.86
   NADP + (R)-3-Hydroxybutanoyl-[acyl-carrier protein] <-> Acetoacetyl-ACP + NADPH  (cytosol)
   Genes: mpli:E1742_00135 or efc:EFAU004_01321 or ppla:BBI15_04045 or efc:EFAU004_00167

19. 3-oxo-dodecanoyl-[acyl-carrier protein] synthase, EC 2.3.1.179, 2.3.1.180, 2.3.1.41
   Decanoyl-ACP + Malonyl-acyl-carrierprotein- <-> CO2 + 3-oxododecanoyl-acp + ACP  (cytosol)
   Genes: efc:EFAU004_01320

20. 3-Oxo-Dodecanoyl-[Acyl-Carrier Protein] Reductase, EC 1.1.1.100, 2.3.1.85, 2.3.1.86
   NADP + D-3-Hydroxydodecanoyl-[acp] <-> 3-oxododecanoyl-acp + NADPH  (cytosol)
   Genes: mpli:E1742_00135 or efc:EFAU004_01321 or ppla:BBI15_04045 or efc:EFAU004_00167

21. 3-Oxoacyl-[Acyl-Carrier-Protein] Synthase Homolog, EC 2.3.1.-, 2.3.1.179, 2.3.1.41
   hexadecanoyl-acp + H+ + Malonyl-acyl-carrierprotein- <-> 3-Oxostearoyl-[acp] + CO2 + ACP  (cytosol)
   Genes: efc:EFAU004_01320

22. Trans Oct-2-Enoyl-[Acp] Reductase, EC 1.3.1.9, 2.3.1.86
   NAD + Octanoyl-ACP <-> NADH + H+ + (2E)-Octenoyl-[acp]  (cytosol)
   Genes: efc:EFAU004_01026

23. Fatty-Acid Synthase, EC 2.3.1.85, 2.3.1.86, 4.2.1.58
   D-3-Hydroxyhexanoyl-[acp] <-> (2E)-Hexenoyl-[acp] + H2O  (cytosol)
   Genes: efc:EFAU004_01025 or efc:EFAU004_01318

24. Enoyl-[Acyl-Carrier-Protein] Reductase (Nadph) (N-C6:0), EC 1.3.1.10, 1.3.1.39, 2.3.1.85
   NADPH + H+ + (2E)-Hexenoyl-[acp] <-> NADP + Hexanoyl-ACP  (cytosol)
   Genes: efc:EFAU004_01026

25. Trans Hex-2-Enoyl-[Acp]-Reductase, EC 1.3.1.9, 2.3.1.86
   NAD + Hexanoyl-ACP <-> NADH + H+ + (2E)-Hexenoyl-[acp]  (cytosol)
   Genes: efc:EFAU004_01026

26. Fatty-Acid Synthase, EC 2.3.1.85, 2.3.1.86, 4.2.1.58
   (R)-3-Hydroxydecanoyl-[acyl-carrier protein] <-> (2E)-Decenoyl-[acp] + H2O + H+  (cytosol)
   Genes: efc:EFAU004_01025 or efc:EFAU004_01318

27. 2enoyl-acp reductase (c10:0), EC 1.3.1.9, 2.3.1.86
   NAD + Decanoyl-ACP <-> NADH + 2 H+ + (2E)-Decenoyl-[acp]  (cytosol)
   Genes: efc:EFAU004_01026

28. Enoyl-[Acyl-Carrier-Protein] Reductase (Nadph) (N-C10:0), EC 1.3.1.10, 2.3.1.85
   NADPH + 2 H+ + (2E)-Decenoyl-[acp] <-> NADP + Decanoyl-ACP  (cytosol)
   Genes: efc:EFAU004_01026

29. Crotonoyl-[Acyl-Carrier-Protein] Hydratase, EC 4.2.1.58
   (R)-3-Hydroxybutanoyl-[acyl-carrier protein] <-> But-2-enoyl-[acyl-carrier protein] + H2O  (cytosol)
   Genes: efc:EFAU004_01025 or efc:EFAU004_01318

30. 2enoyl-acp reductase (c4:0), EC 1.3.1.9, 2.3.1.86
   NAD + Butyryl-ACP <-> NADH + 2 H+ + But-2-enoyl-[acyl-carrier protein]  (cytosol)
   Genes: efc:EFAU004_01026

31. Enoyl-[Acyl-Carrier-Protein] Reductase (Nadph) (N-C4:0), EC 1.3.1.10
   NADPH + 2 H+ + But-2-enoyl-[acyl-carrier protein] <-> NADP + Butyryl-ACP  (cytosol)
   Genes: efc:EFAU004_01026

32. Fatty-Acid Synthase, EC 2.3.1.85, 2.3.1.86, 4.2.1.58
   D-3-Hydroxydodecanoyl-[acp] <-> (2E)-Dodecenoyl-[acp] + H2O  (cytosol)
   Genes: efc:EFAU004_01025 or efc:EFAU004_01318

33. Trans Dodec-2-Enoyl-[Acp] Reductase, EC 1.3.1.9, 2.3.1.86
   NAD + Dodecanoyl-ACP <-> NADH + 2 H+ + (2E)-Dodecenoyl-[acp]  (cytosol)
   Genes: efc:EFAU004_01026

34. Enoyl-[Acyl-Carrier-Protein] Reductase (Nadph) (N-C12:0), EC 1.3.1.10, 1.3.1.39, 2.3.1.85
   NADPH + 2 H+ + (2E)-Dodecenoyl-[acp] <-> NADP + Dodecanoyl-ACP  (cytosol)
   Genes: efc:EFAU004_01026

35. Fatty-Acid Synthase, EC 2.3.1.85, 2.3.1.86, 4.2.1.59
   HMA <-> (2E)-Tetradecenoyl-[acp] + H2O  (cytosol)
   Genes: efc:EFAU004_01025 or efc:EFAU004_01318

36. C-acyltransferase(decarboxylating, oxoacyl- and enoyl-reducing), EC 1.3.1.9, 2.3.1.86
   NAD + Myristoyl-ACP <-> NADH + 2 H+ + (2E)-Tetradecenoyl-[acp]  (cytosol)
   Genes: efc:EFAU004_01026

37. C-acyltransferase(decarboxylating, oxoacyl- and enoyl-reducing and, EC 1.3.1.10, 2.3.1.85
   NADP + Myristoyl-ACP <-> NADPH + 2 H+ + (2E)-Tetradecenoyl-[acp]  (cytosol)
   Genes: efc:EFAU004_01026

38. Fatty-Acid Synthase, EC 2.3.1.85, 2.3.1.86, 4.2.1.61
   R-3-hydroxypalmitoyl-acyl-carrierprotein- + 2 H+ <-> (2E)-Hexadecenoyl-[acp] + H2O  (cytosol)
   Genes: efc:EFAU004_01025 or efc:EFAU004_01318

39. Hexadecanoyl-[Acyl-Carrier Protein:Malonyl-Coa, EC 1.3.1.10, 2.3.1.85
   NADPH + H+ + (2E)-Hexadecenoyl-[acp] <-> NADP + hexadecanoyl-acp  (cytosol)
   Genes: efc:EFAU004_01026

40. 2enoyl-acp reductase (c16:0), EC 1.3.1.9, 2.3.1.86
   NAD + hexadecanoyl-acp <-> NADH + H+ + (2E)-Hexadecenoyl-[acp]  (cytosol)
   Genes: efc:EFAU004_01026

41. ACCOACr, EC 6.4.1.2
   H2CO3 + ATP + Acetyl-CoA -> Malonyl-CoA + ADP + Phosphate + H+  (cytosol)
   Genes: efc:EFAU004_01315 or efau:EFAU085_01018 or efc:EFAU004_01316 or efc:EFAU004_01317

Subsystem: Fatty acid biosynthesis